One subsystem of 856.21 (emmamglass/Bacterial_Pathogens_GENRE_Database), a genome-scale metabolic model of Fusobacterium varium: 33 reactions.
The model file names no subsystems; reactions are grouped by the subsystem or pathway that their identifiers have in BiGG, VMH, KEGG or MetaCyc, so a group may be only a fragment of its pathway.

1. Transport of dethiobiotin, mitochondrial
   Dethiobiotin [extracellular] ⇌ Dethiobiotin [cytosol]

2. Mitochondrial thiamine pyrophosphate carrier 1
   TPP [extracellular] ⇌ TPP [cytosol]

3. Light_rxn_1
   2 NADPH [cytosol] + O2 [cytosol] + 14 H+ [cytosol] → 12 H+ [extracellular] + 2 H2O [extracellular] + 2 NADP [cytosol]

4. magnesium transport in/out via permease (no H+), EC 1.A.35.-.-
   Mg [extracellular] ⇌ Mg [cytosol]

5. magnesium (Mg+2) transport in/out via proton antiport (periplasm)
   2 H+ [extracellular] + Mg [extracellular] ⇌ 2 H+ [cytosol] + Mg [cytosol]

6. calcium transport in/out via proton antiporter, EC 2.A.19.-.-
   Ca2+ [extracellular] + H+ [extracellular] ⇌ Ca2+ [cytosol] + H+ [cytosol]

7. Co(III) Reductase: S. oneidensis
   methymenaquinol 7 [extracellular] + 2 Co3+ [extracellular] ⇌ methylmenaquinone 7 [cytosol] + 2 H+ [cytosol] + 2 Co2+ [cytosol]

8. cobalt (Co+2) transport via diffusion (extracellular to periplasm)
   Co2+ [extracellular] ⇌ Co2+ [cytosol]

9. Nitrite Reductase, EC 1.7.2.2
   Nitrite [extracellular] + H+ [extracellular] + 3 methymenaquinol 7 [extracellular] ⇌ 2 H2O [cytosol] + NH3 [cytosol] + 3 methylmenaquinone 7 [cytosol]

10. electrogenic potassium:proton antiport
   2 H+ [extracellular] + K+ [extracellular] ⇌ 2 H+ [cytosol] + K+ [cytosol]

11. Squalene-2,3-epoxide endoplamic reticular transport
   Squalene 2,3-oxide [extracellular] ⇌ Squalene 2,3-oxide [cytosol]

12. 3-methyl-2-oxobutanoate transport, diffusion, mitochondrial
   3-Methyl-2-oxobutanoate [extracellular] ⇌ 3-Methyl-2-oxobutanoate [cytosol]

13. manganese transport in via permease (no H+)
   Mn2+ [extracellular] ⇌ Mn2+ [cytosol]

14. protoporphyrinogen IX transport
   ProtoporphyrinogenIX [extracellular] ⇌ ProtoporphyrinogenIX [cytosol]

15. Cotransport of L-alanine and H+
   2 L-Alanine [extracellular] + 2 H+ [extracellular] ⇌ 2 L-Alanine [cytosol] + 2 H+ [cytosol]

16. sodium independent glutamine/arginine exchange
   L-Arginine [extracellular] + L-Glutamine [extracellular] ⇌ L-Arginine [cytosol] + L-Glutamine [cytosol]

17. Chloride/Proton Antiport
   2 Cl- [extracellular] + H+ [extracellular] ⇌ H+ [cytosol] + 2 Cl- [cytosol]

18. Cotransport of L-serine and H+
   2 L-Serine [extracellular] + 2 H+ [extracellular] ⇌ 2 L-Serine [cytosol] + 2 H+ [cytosol]

19. Atp Phosphohydrolase (Polar-Amino-Acid-Importing), EC 3.6.3.21
   L-Lysine [extracellular] + H2O [extracellular] + ATP [cytosol] → ADP [cytosol] + Phosphate [cytosol] + L-Lysine [cytosol] + H+ [cytosol]

20. -
   L-Glutamate [extracellular] + L-Proline [extracellular] ⇌ L-Glutamate [cytosol] + L-Proline [cytosol]

21. aspartate-glutamate peroxisomal shuttle
   L-Glutamate [extracellular] + L-Aspartate [extracellular] ⇌ L-Glutamate [cytosol] + L-Aspartate [cytosol]

22. Cotransport of L-histidine and H+
   2 H+ [extracellular] + 2 L-Histidine [extracellular] ⇌ 2 H+ [cytosol] + 2 L-Histidine [cytosol]

23. Cotransport of L-leucine and H+
   2 H+ [extracellular] + 2 L-Leucine [extracellular] ⇌ 2 H+ [cytosol] + 2 L-Leucine [cytosol]

24. Cotransport of L-glycine and H+
   2 Glycine [extracellular] + 2 H+ [extracellular] ⇌ 2 Glycine [cytosol] + 2 H+ [cytosol]

25. Cotransport of L-methionine and H+
   2 L-Methionine [extracellular] + 2 H+ [extracellular] ⇌ 2 L-Methionine [cytosol] + 2 H+ [cytosol]

26. Nonpolar-Amino-Acid-Transporting Atpase, EC 3.6.3.22
   H2O [extracellular] + ATP [cytosol] + L-Tryptophan [extracellular] → ADP [cytosol] + Phosphate [cytosol] + L-Tryptophan [cytosol] + H+ [cytosol]

27. Trans-Rxnbwi-115637.Ce.Maizeexp.Asn_Asn
   H+ [extracellular] + L-Asparagine [extracellular] ⇌ H+ [cytosol] + L-Asparagine [cytosol]

28. Cotransport of L-cysteine and H+
   2 H+ [extracellular] + 2 L-Cysteine [extracellular] ⇌ 2 H+ [cytosol] + 2 L-Cysteine [cytosol]

29. Trans-Rxnbwi-115637.Ce.Maizeexp.Tyr_Tyr, EC 2.A.3.1.-
   L-Tyrosine [extracellular] + H+ [extracellular] ⇌ H+ [cytosol] + L-Tyrosine [cytosol]

30. L-isoleucine transport via diffusion (extracellular to periplasm)
   L-Isoleucine [extracellular] ⇌ L-Isoleucine [cytosol]

31. Trans-Rxnbwi-115637.Ce.Maizeexp.Thr_Thr
   H+ [extracellular] + L-Threonine [extracellular] ⇌ H+ [cytosol] + L-Threonine [cytosol]

32. Cotransport of L-phenylalanine and H+
   2 L-Phenylalanine [extracellular] + 2 H+ [extracellular] ⇌ 2 L-Phenylalanine [cytosol] + 2 H+ [cytosol]

33. Trans-Rxnbwi-115637.Ce.Maizeexp.Val_Val
   H+ [extracellular] + L-Valine [extracellular] ⇌ H+ [cytosol] + L-Valine [cytosol]

Subsystem: Transport